A KEGG organism pathway
Organism: Saccharolobus solfataricus 98/2 (Prokaryotes > Archaea > Thermoproteota > Saccharolobus)
Genes are placed on KEGG's reference pathway by orthology. The organism may not use every step.

[Genes]
- Ssol_0233: protein synthesis factor GTP-binding protein [K03231]
- Ssol_1196: translation elongation factor EF-1, subunit alpha [K03231]
- Ssol_0192: NMD3 family protein [K07562]

This pathway is Nucleocytoplasmic transport - Saccharolobus solfataricus 98/2.
KEGG pathway sol03013
Class: Genetic Information Processing > Translation
